diacylglycerol synthesis, chloroplast in an organism or community that the file does not name
Subsystem of Model Exported from COBRA Toolbox (emilpaulitz/PCM), a genome-scale metabolic model of an organism or community that the file does not name. It holds 5 reactions and 1 gene.

1. phosphatic acid phosphatase (PAP_h1), EC 3.1.3.4
   H2O, water [chloroplast] + [GP1001] PA(16:0/16:0) [chloroplastMembrane] => Orthophosphate [chloroplast] + [GL0201] DG(16:0/16:0) [chloroplastMembrane]
   Genes: ATJea_5G65190
   Evidence: PMID 17652095

2. phosphatic acid phosphatase (PAP_h2), EC 3.1.3.4
   H2O, water [chloroplast] + [GP1001] PA(18:1(9Z)/16:0), prokaryotic [chloroplastMembrane] => Orthophosphate [chloroplast] + [GL0201] DG(18:1(9Z)/16:0), prokaryotic [chloroplastMembrane]
   Genes: ATJea_5G65190
   Evidence: PMID 17652095

3. phosphatic acid phosphatase (PAP_h3), EC 3.1.3.4
   H2O, water [chloroplast] + [GP1001] PA(16:0/18:2(9Z,12Z)), eukaryotic [chloroplastMembrane] => Orthophosphate [chloroplast] + [GL0201] DG(16:0/18:2(9Z,12Z)), eukaryotic [chloroplastMembrane]
   Genes: ATJea_5G65190
   Evidence: PMID 17652095

4. phosphatic acid phosphatase (PAP_h4), EC 3.1.3.4
   H2O, water [chloroplast] + [GP1001] PA(18:2(9Z,12Z)/18:2(9Z,12Z)) [chloroplastMembrane] => Orthophosphate [chloroplast] + [GL0201] DG(18:2(9Z,12Z)/18:2(9Z,12Z)) [chloroplastMembrane]
   Genes: ATJea_5G65190
   Evidence: PMID 17652095

5. phosphatic acid phosphatase (PAP_h5), EC 3.1.3.4
   H2O, water [chloroplast] + [GP1001] PA(18:1(9Z)_18:2(9Z,12Z)) [chloroplastMembrane] => Orthophosphate [chloroplast] + [GL0201] DG(18:1(9Z)_18:2(9Z,12Z)) [chloroplastMembrane]
   Genes: ATJea_5G65190
   Evidence: PMID 17652095